Cardiolipin Biosynthesis CL(a-13:0/i-14:0/a-17:0/20:0) (PW591597)

Organism: Bos taurus
Category: Metabolic
Propagated by homology from PW397812

Summary:
Cardiolipin (CL) is an important component of the inner mitochondrial membrane where it constitutes about 20% of the total lipid composition. It is essential for the optimal function of numerous enzymes that are involved in mitochondrial energy metabolism (Wikipedia). Cardiolipin biosynthesis occurs mainly in the mitochondria, but there also exists an alternative synthesis route for CDP-diacylglycerol that takes place in the endoplasmic reticulum. This second route may supplement this pathway. All membrane-localized enzymes are coloured dark green in the image. First, dihydroxyacetone phosphate (or glycerone phosphate) from glycolysis is used by the cytosolic enzyme glycerol-3-phosphate dehydrogenase [NAD(+)] to synthesize sn-glycerol 3-phosphate. Second, the mitochondrial outer membrane enzyme glycerol-3-phosphate acyltransferase esterifies an acyl-group to the sn-1 position of sn-glycerol 3-phosphate to form 1-acyl-sn-glycerol 3-phosphate (lysophosphatidic acid or LPA). Third, the enzyme 1-acyl-sn-glycerol-3-phosphate acyltransferase converts LPA into phosphatidic acid (PA or 1,2-diacyl-sn-glycerol 3-phosphate) by esterifying an acyl-group to the sn-2 position of the glycerol backbone. PA is then transferred to the inner mitochondrial membrane to continue cardiolipin synthesis. Fourth, magnesium-dependent phosphatidate cytidylyltransferase catalyzes the conversion of PA into CDP-diacylglycerol. Fifth, CDP-diacylglycerol--glycerol-3-phosphate 3-phosphatidyltransferase synthesizes phosphatidylglycerophosphate (PGP). Sixth, phosphatidylglycerophosphatase and protein-tyrosine phosphatase dephosphorylates PGP to form phosphatidylglycerol (PG). Last, cardiolipin synthase catalyzes the synthesis of cardiolipin by transferring a phosphatidyl group from a second CDP-diacylglycerol to PG. It requires a divalent metal cation cofactor.

Proteins:
Glycerol-3-phosphate dehydrogenase [NAD(+)], cytoplasmic (GPD1, Q5EA88); Glycerol-3-phosphate dehydrogenase [NAD(+)], cytoplasmic (GPD1, Q2HJE6); Phosphatidate cytidylyltransferase 2 (CDS2, A0JNC1); CDP-diacylglycerol--glycerol-3-phosphate 3-phosphatidyltransferase, mitochondrial (PGS1, Q2KJ28); Glycerol-3-phosphate acyltransferase; 1-Acyl-sn-glycerol-3-phosphate acyltransferase epsilon; Phosphatidylglycerophosphatase and protein-tyrosine phosphatase 1; Cardiolipin synthase

Genes in the diagram:
GPAM, AGPAT4, PTPMT1, CRLS1

Metabolites:
Anteisotridecanoyl-CoA; CDP-DG(a-13:0/i-14:0); Coenzyme A; Cytidine monophosphate; Cytidine triphosphate; Dihydroxyacetone phosphate; Glycerol 3-phosphate; Hydrogen Ion; Isotetradecanoyl-CoA; LysoPA(a-13:0/0:0); NAD; NADH; PA(a-13:0/i-14:0); PG(16:0/16:0); PGP(a-13:0/i-14:0); Phosphate; Pyrophosphate; Water

Reactions among these elements:
1. Dihydroxyacetone phosphate + NADH => Glycerol 3-phosphate + NAD; catalysed by Glycerol-3-phosphate dehydrogenase [NAD(+)], cytoplasmic (GPD1)
2. Anteisotridecanoyl-CoA + Glycerol 3-phosphate => Coenzyme A + LysoPA(a-13:0/0:0); catalysed by Glycerol-3-phosphate acyltransferase
3. LysoPA(a-13:0/0:0) + Isotetradecanoyl-CoA => PA(a-13:0/i-14:0) + Coenzyme A; catalysed by 1-Acyl-sn-glycerol-3-phosphate acyltransferase epsilon
4. Cytidine triphosphate + PA(a-13:0/i-14:0) => Pyrophosphate + CDP-DG(a-13:0/i-14:0); catalysed by Phosphatidate cytidylyltransferase 2
5. CDP-DG(a-13:0/i-14:0) + Glycerol 3-phosphate => PGP(a-13:0/i-14:0) + Cytidine monophosphate; catalysed by CDP-diacylglycerol--glycerol-3-phosphate 3-phosphatidyltransferase, mitochondrial